Fatty acid oxidation in Escherichia coli KTE125
Subsystem of AGORA2 Escherichia coli KTE125, a genome-scale metabolic model of Escherichia coli KTE125, version 2.01. It holds 21 reactions and 23 genes.

1. acetyl-CoA C-acyltransferase (butanoyl-CoA) (r) (ACACT2r), EC 2.3.1.16
   Acetyl-CoA + Butanoyl-CoA ⇌ 3-Oxohexanoyl-CoA + CoA  (cytosol)
   Genes: (WIO_RS02805 or WP_000438708.1 or WIO_RS10735 or WIO_RS11310 or WP_000531919.1) or (WIO_RS10735 or WIO_RS02805 or WIO_RS08485 or WIO_RS11310 or WP_000786519.1 or WP_000656042.1)

2. acetyl-CoA C-acyltransferase (hexanoyl-CoA) (r) (ACACT3r), EC 2.3.1.16
   Acetyl-CoA + Hexanoyl-CoA (n-C6:0CoA) ⇌ 3-Oxooctanoyl-CoA + CoA  (cytosol)
   Genes: WIO_RS11310 or WP_000531919.1 or WIO_RS02805 or WP_000438708.1 or WIO_RS10735

3. acetyl-CoA C-acyltransferase (octanoyl-CoA) (r) (ACACT4r), EC 2.3.1.16
   Acetyl-CoA + Octanoyl-CoA (n-C8:0CoA) ⇌ 3-Oxodecanoyl-CoA + CoA  (cytosol)
   Genes: WP_000438708.1 or WIO_RS02805 or WIO_RS10735 or WIO_RS11310 or WP_000531919.1

4. acetyl-CoA C-acyltransferase (decanoyl-CoA) (r) (ACACT5r), EC 2.3.1.16
   Acetyl-CoA + Decanoyl-CoA (n-C10:0CoA) ⇌ 3-Oxododecanoyl-CoA + CoA  (cytosol)
   Genes: WP_000531919.1 or WIO_RS11310 or WIO_RS02805 or WP_000438708.1 or WIO_RS10735

5. acetyl-CoA C-acyltransferase (dodecanoyl-CoA) (r) (ACACT6r), EC 2.3.1.16
   Acetyl-CoA + Dodecanoyl-CoA (n-C12:0CoA) ⇌ 3-Oxotetradecanoyl-CoA + CoA  (cytosol)
   Genes: WIO_RS10735 or WP_000438708.1 or WIO_RS02805 or WIO_RS11310 or WP_000531919.1

6. acetyl-CoA C-acyltransferase (tetradecanoyl-CoA) (r) (ACACT7r), EC 2.3.1.16
   Acetyl-CoA + Tetradecanoyl-CoA (n-C14:0CoA) ⇌ 3-oxopalmitoyl-CoA(4-) + CoA  (cytosol)
   Genes: WP_000531919.1 or WIO_RS11310 or WIO_RS02805 or WP_000438708.1 or WIO_RS10735

7. O-Acylcarnitine acylhydrolase (ACAH)
   H2O + O-Acylcarnitine ⇌ R total + L-Carnitine + H+  (cytosol)
   Genes: WIO_RS20680 or WP_000815435.1

8. crotonobetainyl-CoA: carnitine CoA transferase (CRNCBCT), EC 2.8.3.21
   L-Carnitine + crotonobetainyl-CoA ⇌ L-Carnitinyl-CoA + crotonobetaine  (cytosol)
   Genes: WIO_RS19790

9. Butyrobetainyl-CoA conversion to crotonobetainyl-CoA (BBTCOAOX)
   gamma-butyrobetainyl-CoA + NAD+ ⇌ crotonobetainyl-CoA + H+ + NADH  (cytosol)

10. Acylcoa Hydrolase, Cis, Cis-11, 14-Eicosadienoyl Coenzyme A (CE4843HYDc)
   cis,cis-11,14-eicosadienoyl-CoA + H2O → CoA + Cis,Cis-11,14-Eicosadienoic Acid + H+  (cytosol)
   Genes: WIO_RS11660 or WIO_RS23530 or WP_000419037.1

11. (13Z,16Z)-Docosadi-13,16-enoyl-CoA hydrolase (DCOAH)
   (13Z,16Z)-Docosadi-13,16-enoyl-CoA + H2O ⇌ CoA + 13,16-Docosadienoic acid + 2 H+  (cytosol)
   Genes: WIO_RS23530 or WP_000419037.1 or WIO_RS11660

12. fatty-acyl-ACP hydrolase (FA80ACPHi), EC 3.1.2.21
   H2O + Octanoyl-ACP (n-C8:0ACP) → acyl carrier protein + H+ + octanoate (n-C8:0)  (cytosol)
   Genes: WIO_RS11660 or WP_000419037.1 or WIO_RS23530

13. Acetyl Coenzyme A Acp Transacylase (ACOATA), EC 2.3.1.38
   acyl carrier protein + Acetyl-CoA ⇌ Acetyl-ACP + CoA  (cytosol)
   Genes: WIO_RS18025 and WIO_RS18045

14. fatty-acyl-ACP hydrolase (FAACPH)
   Decanoyl-ACP (n-C10:0ACP) + H2O ⇌ acyl carrier protein + caprate + H+  (cytosol)
   Genes: WP_000419037.1 or WIO_RS23530 or WIO_RS11660

15. Malonyl Coenzyme A-Acp Transacylase (MCOATA), EC 2.3.1.85
   acyl carrier protein + Malonyl-CoA ⇌ CoA + Malonyl-[acyl-carrier protein]  (cytosol)
   Genes: WIO_RS18040

16. (3S)-3-Hydroxyacyl-CoA:NAD+ oxidoreductase (HACLCOAOR)
   (S)-3-Hydroxyacyl-CoA + NAD+ ⇌ 3-Oxoacyl-CoA + H+ + NADH  (cytosol)
   Genes: WIO_RS10740 or WIO_RS02800

17. Palmitoyl Coenzyme A Hydrolase (HMR_0366), EC 3.1.2.2
   clupanodonyl CoA + H2O → clupanodonic acid + CoA + H+  (cytosol)
   Genes: WIO_RS11660 or WP_000419037.1 or WIO_RS23530

18. Palmitoyl Coenzyme A Hydrolase (HMR_0382), EC 3.1.2.2
   11Z,14Z,17Z-Eicosatrienoyl Coenzyme A + H2O → 11,14,17-Eicosatrienoic acid + CoA + H+  (cytosol)
   Genes: WP_000419037.1 or WIO_RS23530 or WIO_RS11660

19. Palmitoyl Coenzyme A Hydrolase (HMR_0414), EC 3.1.2.2
   adrenyl coenzyme A + H2O → adrenic acid + CoA + H+  (cytosol)
   Genes: WIO_RS11660 or WP_000419037.1 or WIO_RS23530

20. Palmitoyl-CoA:retinol O-acyltransferase (PCOAAT)
   O2 + Palmitoyl-CoA (n-C16:0CoA) + All-trans-Retinol → Retinyl Palmitate + CoA + H2O  (cytosol)
   Genes: WP_000582992.1 or WP_000086716.1 or WIO_RS10955

21. (5-Glutamyl)-Peptide:Amino-Acid 5-Glutamyltransferase Arachidonic Acid Metabolism (r0641), EC 3.4.19.14
   H2O + leukotriene C4(2-) ⇌ L-glutamate + Leukotriene D4  (cytosol)
   Genes: WP_000513765.1